A KEGG organism pathway
Organism: Paralcaligenes sp. KSB-10 (Prokaryotes > Bacteria > Betaproteobacteria > Paralcaligenes) (part 3 of 3)
Genes are placed on KEGG's reference pathway by orthology. The organism may not use every step.

[Further reactions]
  Phosphatidylserine <=> Phosphatidylethanolamine. Phosphatidylserine <=> Phosphatidylethanolamine + CO2 (R02055, EC 4.1.1.65). Catalysed by phosphatidylserine decarboxylase: LSG25_09865.
  Phosphatidate <=> CDP-diacylglycerol. CTP + Phosphatidate <=> Diphosphate + CDP-diacylglycerol (R01799, EC 2.7.7.41). Catalysed by phosphatidate cytidylyltransferase: LSG25_03005.
  Phosphatidate <=> 1-Acyl-sn-glycerol 3-phosphate. Phosphatidate + CoA <=> 1-Acyl-sn-glycerol 3-phosphate + Acyl-CoA (R02241, EC 2.3.1.51). Catalysed by 1-acyl-sn-glycerol-3-phosphate acyltransferase: LSG25_07900, LSG25_11985.
  Phosphatidylcholine <=> 1,2-Diacyl-sn-glycerol. Phosphatidylcholine + H2O <=> 1,2-Diacyl-sn-glycerol + Choline phosphate (R01312, EC 3.1.4.3). Catalysed by phospholipase C: LSG25_02790.
  1,2-Diacyl-sn-glycerol <=> Phosphatidate. ATP + 1,2-Diacyl-sn-glycerol <=> ADP + Phosphatidate (R02240, EC 2.7.1.107). Catalysed by diacylglycerol kinase (ATP): LSG25_19570.
  Phosphatidylethanolamine <=> 1,2-Diacyl-sn-glycerol. Phosphatidylethanolamine + H2O <=> 1,2-Diacyl-sn-glycerol + Ethanolamine phosphate (R02052, EC 3.1.4.3). Catalysed by phospholipase C: LSG25_02790.
  Phosphatidylethanolamine <=> Phosphatidyl-N-methylethanolamine. S-Adenosyl-L-methionine + Phosphatidylethanolamine <=> S-Adenosyl-L-homocysteine + Phosphatidyl-N-methylethanolamine (R02056, EC 2.1.1.17). Catalysed by phosphatidylethanolamine/phosphatidyl-N-methylethanolamine N-methyltransferase: LSG25_03190.
  Phosphatidyl-N-methylethanolamine <=> Phosphatidyl-N-dimethylethanolamine. S-Adenosyl-L-methionine + Phosphatidyl-N-methylethanolamine <=> S-Adenosyl-L-homocysteine + Phosphatidyl-N-dimethylethanolamine (R03424, EC 2.1.1.71). Catalysed by phosphatidylethanolamine/phosphatidyl-N-methylethanolamine N-methyltransferase: LSG25_03190.
  Phosphatidyl-N-dimethylethanolamine <=> Phosphatidylcholine. S-Adenosyl-L-methionine + Phosphatidyl-N-dimethylethanolamine <=> S-Adenosyl-L-homocysteine + Phosphatidylcholine (R01320, EC 2.1.1.71). Catalysed by phosphatidylethanolamine/phosphatidyl-N-methylethanolamine N-methyltransferase: LSG25_03190.
  ADP <=> ATP. ATP + NDP <=> ADP + Nucleoside triphosphate (R00331, EC 2.7.4.6). Catalysed by nucleoside-diphosphate kinase: ndk (LSG25_04225).
  L-Glutamate 5-semialdehyde <=> L-Glutamyl 5-phosphate. L-Glutamate 5-semialdehyde + Orthophosphate + NADP+ <=> L-Glutamyl 5-phosphate + NADPH + H+ (R03313, EC 1.2.1.41). Catalysed by glutamate-5-semialdehyde dehydrogenase: LSG25_06210.
  N-Acetyl-L-glutamate 5-semialdehyde <=> N-Acetyl-L-glutamate 5-phosphate. N-Acetyl-L-glutamate 5-semialdehyde + Orthophosphate + NADP+ <=> N-Acetyl-L-glutamate 5-phosphate + NADPH + H+ (R03443, EC 1.2.1.38). Catalysed by N-acetyl-gamma-glutamyl-phosphate reductase: argC (LSG25_11805), argC (LSG25_13710).
  L-Ornithine <=> L-Proline. L-Ornithine <=> L-Proline + Ammonia (R00671, EC 4.3.1.12). Catalysed by ornithine cyclodeaminase: LSG25_08505.
  sn-Glycerol 3-phosphate <=> Glycerone phosphate. sn-Glycerol 3-phosphate + NAD+ <=> Glycerone phosphate + NADH + H+ (R00842, EC 1.1.1.94). Catalysed by glycerol-3-phosphate dehydrogenase (NAD(P)+): LSG25_12445.
  sn-Glycerol 3-phosphate <=> Glycerone phosphate. sn-Glycerol 3-phosphate + NADP+ <=> Glycerone phosphate + NADPH + H+ (R00844, EC 1.1.1.94). Catalysed by glycerol-3-phosphate dehydrogenase (NAD(P)+): LSG25_12445.
  sn-Glycerol 3-phosphate <=> Glycerone phosphate. sn-Glycerol 3-phosphate + FAD <=> Glycerone phosphate + FADH2 (R00848, EC 1.1.5.3). Catalysed by glycerol-3-phosphate dehydrogenase: LSG25_05395.
  sn-Glycerol 3-phosphate <=> 1-Acyl-sn-glycerol 3-phosphate. Acyl phosphate + sn-Glycerol 3-phosphate <=> 1-Acyl-sn-glycerol 3-phosphate + Orthophosphate (R12241, EC 2.3.1.275). Catalysed by acyl phosphate:glycerol-3-phosphate acyltransferase: plsY (LSG25_03335).
  D-Ribulose 5-phosphate <=> D-Xylulose 5-phosphate (R01529, EC 5.1.3.1). Catalysed by ribulose-phosphate 3-epimerase: rpe (LSG25_17680).
  2-Polyprenyl-6-methoxyphenol <=> 2-Polyprenyl-6-methoxy-1,4-benzoquinone. 2-Polyprenyl-6-methoxyphenol + Oxygen <=> 2-Polyprenyl-6-methoxy-1,4-benzoquinone + H2O (R08773, EC 1.14.13.-). Catalysed by 2-octaprenyl-6-methoxyphenol hydroxylase: LSG25_10395.
  2-Polyprenyl-6-methoxy-1,4-benzoquinone <=> 2-Polyprenyl-3-methyl-6-methoxy-1,4-benzoquinone. 2-Polyprenyl-6-methoxy-1,4-benzoquinone + S-Adenosyl-L-methionine <=> 2-Polyprenyl-3-methyl-6-methoxy-1,4-benzoquinone + S-Adenosyl-L-homocysteine (R08774). Catalysed by demethylmenaquinone methyltransferase / 2-methoxy-6-polyprenyl-1,4-benzoquinol methylase: ubiE.
  2-Polyprenyl-3-methyl-6-methoxy-1,4-benzoquinone <=> 2-Polyprenyl-3-methyl-5-hydroxy-6-methoxy-1,4-benzoquinone. 2-Polyprenyl-3-methyl-6-methoxy-1,4-benzoquinone + Reduced acceptor + Oxygen <=> 2-Polyprenyl-3-methyl-5-hydroxy-6-methoxy-1,4-benzoquinone + Acceptor + H2O (R08775, EC 1.14.13.-). Catalysed by 3-demethoxyubiquinol 3-hydroxylase: coq7.
  D-Fructose 1,6-bisphosphate <=> Glycerone phosphate + D-Glyceraldehyde 3-phosphate (R01068, EC 4.1.2.13). Catalysed by fructose-bisphosphate aldolase, class II: fba (LSG25_10685).
  D-Glyceraldehyde 3-phosphate <=> Glycerone phosphate (R01015, EC 5.3.1.1). Catalysed by triosephosphate isomerase (TIM): tpiA (LSG25_09815).
  D-Glyceraldehyde 3-phosphate <=> 3-Phospho-D-glyceroyl phosphate. D-Glyceraldehyde 3-phosphate + Orthophosphate + NAD+ <=> 3-Phospho-D-glyceroyl phosphate + NADH + H+ (R01061, EC 1.2.1.12). Catalysed by glyceraldehyde 3-phosphate dehydrogenase (phosphorylating): gap (LSG25_10715).
  D-Glyceraldehyde 3-phosphate + D-Fructose 6-phosphate <=> D-Erythrose 4-phosphate + D-Xylulose 5-phosphate. D-Fructose 6-phosphate + D-Glyceraldehyde 3-phosphate <=> D-Erythrose 4-phosphate + D-Xylulose 5-phosphate (R01067, EC 2.2.1.1). Catalysed by transketolase: tkt (LSG25_02750), LSG25_10140, LSG25_10145, tkt (LSG25_10720).
  D-Glyceraldehyde 3-phosphate + Sedoheptulose 7-phosphate <=> D-Xylulose 5-phosphate + D-Ribose 5-phosphate. Sedoheptulose 7-phosphate + D-Glyceraldehyde 3-phosphate <=> D-Ribose 5-phosphate + D-Xylulose 5-phosphate (R01641, EC 2.2.1.1). Catalysed by transketolase: tkt, LSG25_10140, LSG25_10145.
  D-Ribose 5-phosphate <=> 5-Phospho-alpha-D-ribose 1-diphosphate. ATP + D-Ribose 5-phosphate <=> AMP + 5-Phospho-alpha-D-ribose 1-diphosphate (R01049, EC 2.7.6.1). Catalysed by ribose-phosphate pyrophosphokinase: LSG25_19395.
  D-Ribose 5-phosphate <=> D-Ribulose 5-phosphate (R01056, EC 5.3.1.6). Catalysed by ribose 5-phosphate isomerase A: rpiA (LSG25_08345).
  D-Glyceraldehyde 3-phosphate + Sedoheptulose 7-phosphate <=> D-Erythrose 4-phosphate + D-Fructose 6-phosphate. Sedoheptulose 7-phosphate + D-Glyceraldehyde 3-phosphate <=> D-Erythrose 4-phosphate + D-Fructose 6-phosphate (R08575, EC 2.2.1.2). Catalysed by transaldolase: tal (LSG25_02735), tal (LSG25_07555).
  D-Fructose 6-phosphate <=> D-Fructose 1,6-bisphosphate. D-Fructose 1,6-bisphosphate + H2O <=> D-Fructose 6-phosphate + Orthophosphate (R00762, EC 3.1.3.11). Catalysed by fructose-1,6-bisphosphatase I: LSG25_00165.
  L-2-Aminoadipate <=> 2-Oxoadipate. L-2-Aminoadipate + 2-Oxoglutarate <=> 2-Oxoadipate + L-Glutamate (R01939, EC 2.6.1.39). Catalysed by 2-aminoadipate transaminase: LSG25_17140.
  2-Oxoadipate <=> Glutaryl-CoA. 2-Oxoadipate + CoA + NAD+ <=> Glutaryl-CoA + CO2 + NADH + H+ (R01933, EC 1.2.1.-). Catalysed by dihydrolipoyl dehydrogenase: lpdA, LSG25_03115; 2-oxoglutarate dehydrogenase E2 component (dihydrolipoamide succinyltransferase): odhB.
  Glutaryl-CoA <=> Crotonoyl-CoA. Glutaryl-CoA + Electron-transferring flavoprotein <=> Crotonoyl-CoA + Reduced electron-transferring flavoprotein + CO2 (R02488, EC 1.3.8.6). Catalysed by glutaryl-CoA dehydrogenase: LSG25_10570.
  Indole <=> L-Tryptophan. L-Serine + Indole <=> L-Tryptophan + H2O (R00674, EC 4.2.1.20). Catalysed by tryptophan synthase alpha chain: trpA; tryptophan synthase beta chain: trpB.
  L-Arginine <=> Urea + L-Ornithine. L-Arginine + H2O <=> L-Ornithine + Urea (R00551, EC 3.5.3.1). Catalysed by arginase: rocF (LSG25_08500).
  L-Arginine <=> Agmatine. L-Arginine <=> Agmatine + CO2 (R00566, EC 4.1.1.19). Catalysed by arginine decarboxylase: LSG25_19205.
  Agmatine <=> Putrescine. Agmatine + H2O <=> Putrescine + Urea (R01157, EC 3.5.3.11). Catalysed by agmatinase: LSG25_13935.
  Prephenate <=> 3-(4-Hydroxyphenyl)pyruvate. Prephenate + NAD+ <=> 3-(4-Hydroxyphenyl)pyruvate + CO2 + NADH + H+ (R01728, EC 1.3.1.12). Catalysed by prephenate dehydrogenase: LSG25_04570.
  Isocitrate <=> Oxalosuccinate. Isocitrate + NADP+ <=> Oxalosuccinate + NADPH + H+ (R01899, EC 1.1.1.42). Catalysed by isocitrate dehydrogenase: icd (LSG25_10000).
  Oxalosuccinate <=> 2-Oxoglutarate. Oxalosuccinate <=> 2-Oxoglutarate + CO2 (R00268, EC 1.1.1.42). Catalysed by isocitrate dehydrogenase: icd.
  (S)-Malate <=> Fumarate. (S)-Malate <=> Fumarate + H2O (R01082, EC 4.2.1.2). Catalysed by fumarate hydratase, class I: LSG25_07875, LSG25_20085; fumarate hydratase, class II: fumC (LSG25_02255).
  D-Glucose 1-phosphate <=> alpha-D-Glucose 6-phosphate (R00959, EC 5.4.2.2). Catalysed by phosphoglucomutase: pgm (LSG25_02755); phosphomannomutase / phosphoglucomutase: LSG25_19330.
  alpha-D-Glucose 6-phosphate <=> beta-D-Glucose 6-phosphate (R02739, EC 5.3.1.9). Catalysed by glucose-6-phosphate isomerase: pgi (LSG25_02740), pgi (LSG25_14510).
  beta-D-Glucose 6-phosphate <=> D-Glucono-1,5-lactone 6-phosphate. beta-D-Glucose 6-phosphate + NADP+ <=> D-Glucono-1,5-lactone 6-phosphate + NADPH + H+ (R02736, EC 1.1.1.363, 1.1.1.49). Catalysed by glucose-6-phosphate 1-dehydrogenase: zwf (LSG25_02725), zwf (LSG25_09355).
  D-Glucono-1,5-lactone 6-phosphate <=> 6-Phospho-D-gluconate. D-Glucono-1,5-lactone 6-phosphate + H2O <=> 6-Phospho-D-gluconate (R02035, EC 3.1.1.31). Catalysed by 6-phosphogluconolactonase: pgl (LSG25_09360); 6-phosphogluconolactonase: LSG25_00325, LSG25_00635.
  6-Phospho-D-gluconate <=> D-Ribulose 5-phosphate. 6-Phospho-D-gluconate + NADP+ <=> D-Ribulose 5-phosphate + CO2 + NADPH + H+ (R01528, EC 1.1.1.44). Catalysed by 6-phosphogluconate dehydrogenase: gnd (LSG25_02720).
  6-Phospho-D-gluconate <=> D-Ribulose 5-phosphate. 6-Phospho-D-gluconate + NAD+ <=> D-Ribulose 5-phosphate + CO2 + NADH + H+ (R10221, EC 1.1.1.343). Catalysed by 6-phosphogluconate dehydrogenase: gnd.
  beta-D-Glucose 6-phosphate <=> D-Glucono-1,5-lactone 6-phosphate. beta-D-Glucose 6-phosphate + NAD+ <=> D-Glucono-1,5-lactone 6-phosphate + NADH + H+ (R10907, EC 1.1.1.363). Catalysed by glucose-6-phosphate 1-dehydrogenase: zwf.
  alpha-D-Glucose 6-phosphate <=> beta-D-Fructose 6-phosphate (R02740, EC 5.3.1.9). Catalysed by glucose-6-phosphate isomerase: pgi.
  alpha-D-Glucose 6-phosphate <=> D-Fructose 6-phosphate (R13199, EC 5.3.1.9). Catalysed by glucose-6-phosphate isomerase: pgi.
  D-Glucose 1-phosphate <=> D-Glucose 6-phosphate (R08639, EC 5.4.2.2). Catalysed by phosphoglucomutase: pgm; phosphomannomutase / phosphoglucomutase: LSG25_19330.
  D-Glucose <=> D-Glucono-1,5-lactone. D-Glucose + Quinone <=> D-Glucono-1,5-lactone + Hydroquinone (R00305, EC 1.1.5.9). Catalysed by glucose dehydrogenase: LSG25_01235.
  D-Glucono-1,5-lactone <=> D-Gluconic acid. D-Glucono-1,5-lactone + H2O <=> D-Gluconic acid (R01519, EC 3.1.1.17). Catalysed by gluconolactonase: LSG25_07435, LSG25_13075, LSG25_14200, LSG25_18845.
  D-Gluconic acid <=> 6-Phospho-D-gluconate. ATP + D-Gluconic acid <=> ADP + 6-Phospho-D-gluconate (R01737, EC 2.7.1.12). Catalysed by gluconokinase: gntK (LSG25_13005).
  D-Glucose 6-phosphate <=> D-Fructose 6-phosphate (R00771, EC 5.3.1.9). Catalysed by glucose-6-phosphate isomerase: pgi.
  1D-myo-Inositol 3-phosphate <=> myo-Inositol. 1D-myo-Inositol 3-phosphate + H2O <=> myo-Inositol + Orthophosphate (R01187, EC 3.1.3.25). Catalysed by myo-inositol-1(or 4)-monophosphatase: LSG25_06810, LSG25_08040.
  L-Homoserine <=> O-Succinyl-L-homoserine. Succinyl-CoA + L-Homoserine <=> CoA + O-Succinyl-L-homoserine (R01777, EC 2.3.1.46). Catalysed by homoserine O-acetyltransferase/O-succinyltransferase: LSG25_18265.
  Succinate <=> Succinyl-CoA. ATP + Succinate + CoA <=> ADP + Orthophosphate + Succinyl-CoA (R00405, EC 6.2.1.5). Catalysed by succinyl-CoA synthetase alpha subunit: sucD (LSG25_03815); succinyl-CoA synthetase beta subunit: sucC (LSG25_03820).
  Succinate <=> Fumarate. Quinone + Succinate <=> Hydroquinone + Fumarate (R02164, EC 1.3.5.1). Catalysed by succinate dehydrogenase flavoprotein subunit: sdhA (LSG25_09080); succinate dehydrogenase iron-sulfur subunit: LSG25_09075; succinate dehydrogenase cytochrome b subunit: sdhC (LSG25_09090); succinate dehydrogenase membrane anchor subunit: sdhD (LSG25_09085); succinate dehydrogenase flavoprotein subunit: LSG25_12730; succinate dehydrogenase iron-sulfur subunit: LSG25_12755; succinate dehydrogenase subunit C: LSG25_12750; succinate dehydrogenase subunit D: sdhC (LSG25_12745).
  L-Threonine <=> 2-Oxobutanoate. L-Threonine <=> 2-Oxobutanoate + Ammonia (R00996, EC 4.3.1.19). Catalysed by threonine dehydratase: ilvA.
  Fe-coproporphyrin III <=> Coproporphyrin III. Fe-coproporphyrin III + 2 H+ <=> Coproporphyrin III + Fe2+ (R11329, EC 4.99.1.9). Catalysed by protoporphyrin/coproporphyrin ferrochelatase: hemH.
  Aminofructose 6-phosphate <=> Iminoerythrose 4-phosphate. Aminofructose 6-phosphate + D-Ribose 5-phosphate <=> Iminoerythrose 4-phosphate + Sedoheptulose 7-phosphate (R06590, EC 2.2.1.1). Catalysed by transketolase: tkt, LSG25_10140, LSG25_10145.
  AMP <=> ADP. ATP + AMP <=> 2 ADP (R00127, EC 2.7.4.3). Catalysed by adenylate kinase: adk (LSG25_00805).
  IMP <=> 1-(5'-Phosphoribosyl)-5-formamido-4-imidazolecarboxamide. IMP + H2O <=> 1-(5'-Phosphoribosyl)-5-formamido-4-imidazolecarboxamide (R01127, EC 3.5.4.10). Catalysed by phosphoribosylaminoimidazolecarboxamide formyltransferase / IMP cyclohydrolase: purH (LSG25_10410).
  IMP <=> Xanthosine 5'-phosphate. IMP + NAD+ + H2O <=> Xanthosine 5'-phosphate + NADH + H+ (R01130, EC 1.1.1.205). Catalysed by IMP dehydrogenase: guaB (LSG25_03485).
  Xanthosine 5'-phosphate <=> Xanthosine. Xanthosine 5'-phosphate + H2O <=> Xanthosine + Orthophosphate (R02719, EC 3.1.3.5). Catalysed by 5'/3'-nucleotidase: surE (LSG25_03330).
  L-Asparagine <=> L-Aspartate. L-Asparagine + H2O <=> L-Aspartate + Ammonia (R00485, EC 3.5.1.1). Catalysed by L-asparaginase: LSG25_10185, LSG25_12645; L-asparaginase / beta-aspartyl-peptidase: LSG25_17950.
  Sulfate <=> Adenylyl sulfate. ATP + Sulfate <=> Diphosphate + Adenylyl sulfate (R00529, EC 2.7.7.4). Catalysed by sulfate adenylyltransferase subunit 1: LSG25_12610; sulfate adenylyltransferase subunit 2: cysD (LSG25_12615).
  L-Asparagine <=> L-Aspartate. ATP + L-Aspartate + L-Glutamine + H2O <=> AMP + Diphosphate + L-Asparagine + L-Glutamate (R00578, EC 6.3.5.4). Catalysed by asparagine synthase (glutamine-hydrolysing): asnB (LSG25_19315).
  N-Acetylornithine <=> L-Ornithine. N-Acetylornithine + H2O <=> Acetate + L-Ornithine (R00669, EC 3.5.1.16). Catalysed by acetylornithine deacetylase: argE (LSG25_15130).
  Ethanol <=> Acetaldehyde. Ethanol + NAD+ <=> Acetaldehyde + NADH + H+ (R00754, EC 1.1.1.1). Catalysed by S-(hydroxymethyl)glutathione dehydrogenase / alcohol dehydrogenase: LSG25_14605.
  5-Phosphoribosylamine <=> 5-Phospho-alpha-D-ribose 1-diphosphate. 5-Phosphoribosylamine + Diphosphate + L-Glutamate <=> L-Glutamine + 5-Phospho-alpha-D-ribose 1-diphosphate + H2O (R01072, EC 2.4.2.14). Catalysed by amidophosphoribosyltransferase: purF (LSG25_03055).
  L-Leucine <=> 4-Methyl-2-oxopentanoate. L-Leucine + 2-Oxoglutarate <=> 4-Methyl-2-oxopentanoate + L-Glutamate (R01090, EC 2.6.1.42). Catalysed by branched-chain amino acid aminotransferase: LSG25_10350.
  Butanoyl-CoA <=> Crotonoyl-CoA. Butanoyl-CoA + FAD <=> FADH2 + Crotonoyl-CoA (R01175, EC 1.3.8.7). Catalysed by acyl-CoA dehydrogenase: LSG25_00355, LSG25_02080, LSG25_07075, LSG25_11660, LSG25_12030.
  alpha-D-Glucose <=> beta-D-Glucose (R01602, EC 5.1.3.3). Catalysed by aldose 1-epimerase: LSG25_00425.
  Apo-[acyl-carrier protein] <=> Acyl-carrier protein. CoA + Apo-[acyl-carrier protein] <=> Adenosine 3',5'-bisphosphate + Acyl-carrier protein (R01625, EC 2.7.8.7). Catalysed by holo-[acyl-carrier protein] synthase: acpS (LSG25_04405).
  N-Acetylornithine <=> N-Acetyl-L-glutamate 5-semialdehyde. N-Acetylornithine + 2-Oxoglutarate <=> N-Acetyl-L-glutamate 5-semialdehyde + L-Glutamate (R02283, EC 2.6.1.11). Catalysed by acetylornithine/N-succinyldiaminopimelate aminotransferase: LSG25_15605.
  (S)-3-Hydroxybutanoyl-CoA <=> Crotonoyl-CoA. (S)-3-Hydroxybutanoyl-CoA <=> Crotonoyl-CoA + H2O (R03026, EC 4.2.1.150, 4.2.1.17). Catalysed by enoyl-CoA hydratase: LSG25_18095; short-chain-enoyl-CoA hydratase: LSG25_19855.
  (S)-2-Methylbutanoyl-CoA <=> 2-Methylbut-2-enoyl-CoA. (S)-2-Methylbutanoyl-CoA + Acceptor <=> 2-Methylbut-2-enoyl-CoA + Reduced acceptor (R03172, EC 1.3.8.5, 1.3.8.7). Catalysed by acyl-CoA dehydrogenase: LSG25_00355, LSG25_02080, LSG25_07075, LSG25_11660, LSG25_12030; short-chain 2-methylacyl-CoA dehydrogenase: LSG25_06695.
  Links (S)-2-Methylbutanoyl-CoA and CoA. (S)-2-Methylbutanoyl-CoA + Enzyme N6-(dihydrolipoyl)lysine <=> CoA + [Dihydrolipoyllysine-residue (2-methylpropanoyl)transferase] S-(2-methylbutanoyl)dihydrolipoyllysine (R03174, EC 2.3.1.168). Catalysed by 2-oxoisovalerate dehydrogenase E2 component (dihydrolipoyl transacylase): LSG25_01405.
  5-Phosphoribosylamine <=> 5'-Phosphoribosylglycinamide. ATP + 5-Phosphoribosylamine + Glycine <=> ADP + Orthophosphate + 5'-Phosphoribosylglycinamide (R04144, EC 6.3.4.13). Catalysed by phosphoribosylamine---glycine ligase: purD (LSG25_00080).
  5'-Phosphoribosylglycinamide <=> 5'-Phosphoribosyl-N-formylglycinamide. 10-Formyltetrahydrofolate + 5'-Phosphoribosylglycinamide <=> Tetrahydrofolate + 5'-Phosphoribosyl-N-formylglycinamide (R04325, EC 2.1.2.2). Catalysed by phosphoribosylglycinamide formyltransferase 1: purN (LSG25_00950).
  5'-Phosphoribosyl-N-formylglycinamide <=> 2-(Formamido)-N1-(5'-phosphoribosyl)acetamidine. ATP + 5'-Phosphoribosyl-N-formylglycinamide + L-Glutamine + H2O <=> ADP + Orthophosphate + 2-(Formamido)-N1-(5'-phosphoribosyl)acetamidine + L-Glutamate (R04463, EC 6.3.5.3). Catalysed by phosphoribosylformylglycinamidine synthase: purL (LSG25_01425).
  2-(Formamido)-N1-(5'-phosphoribosyl)acetamidine <=> Aminoimidazole ribotide. ATP + 2-(Formamido)-N1-(5'-phosphoribosyl)acetamidine <=> ADP + Orthophosphate + Aminoimidazole ribotide (R04208, EC 6.3.3.1). Catalysed by phosphoribosylformylglycinamidine cyclo-ligase: purM (LSG25_07835).
  Aminoimidazole ribotide <=> 5-Carboxyamino-1-(5-phospho-D-ribosyl)imidazole. ATP + Aminoimidazole ribotide + HCO3- <=> ADP + Orthophosphate + 5-Carboxyamino-1-(5-phospho-D-ribosyl)imidazole (R07404, EC 6.3.4.18). Catalysed by 5-(carboxyamino)imidazole ribonucleotide synthase: LSG25_10670.
  5-Carboxyamino-1-(5-phospho-D-ribosyl)imidazole <=> 1-(5-Phospho-D-ribosyl)-5-amino-4-imidazolecarboxylate (R07405, EC 5.4.99.18). Catalysed by 5-(carboxyamino)imidazole ribonucleotide mutase: purE (LSG25_10675).
  1-(5-Phospho-D-ribosyl)-5-amino-4-imidazolecarboxylate <=> 1-(5'-Phosphoribosyl)-5-amino-4-(N-succinocarboxamide)-imidazole. ATP + 1-(5-Phospho-D-ribosyl)-5-amino-4-imidazolecarboxylate + L-Aspartate <=> ADP + Orthophosphate + 1-(5'-Phosphoribosyl)-5-amino-4-(N-succinocarboxamide)-imidazole (R04591, EC 6.3.2.6). Catalysed by phosphoribosylaminoimidazole-succinocarboxamide synthase: LSG25_10680.
  1-(5'-Phosphoribosyl)-5-amino-4-(N-succinocarboxamide)-imidazole <=> 1-(5'-Phosphoribosyl)-5-amino-4-imidazolecarboxamide. 1-(5'-Phosphoribosyl)-5-amino-4-(N-succinocarboxamide)-imidazole <=> Fumarate + 1-(5'-Phosphoribosyl)-5-amino-4-imidazolecarboxamide (R04559, EC 4.3.2.2). Catalysed by adenylosuccinate lyase: purB (LSG25_00235).
  1-(5'-Phosphoribosyl)-5-amino-4-imidazolecarboxamide <=> 1-(5'-Phosphoribosyl)-5-formamido-4-imidazolecarboxamide. 10-Formyltetrahydrofolate + 1-(5'-Phosphoribosyl)-5-amino-4-imidazolecarboxamide <=> Tetrahydrofolate + 1-(5'-Phosphoribosyl)-5-formamido-4-imidazolecarboxamide (R04560, EC 2.1.2.3). Catalysed by phosphoribosylaminoimidazolecarboxamide formyltransferase / IMP cyclohydrolase: purH.
  5'-Phosphoribosylglycinamide <=> 5'-Phosphoribosyl-N-formylglycinamide. Formate + ATP + 5'-Phosphoribosylglycinamide <=> ADP + Orthophosphate + 5'-Phosphoribosyl-N-formylglycinamide (R06974, EC 6.3.1.21). Catalysed by phosphoribosylglycinamide formyltransferase 2: purT (LSG25_10645).
  (2S,3S)-3-Hydroxy-2-methylbutanoyl-CoA <=> 2-Methylbut-2-enoyl-CoA. (2S,3S)-3-Hydroxy-2-methylbutanoyl-CoA <=> 2-Methylbut-2-enoyl-CoA + H2O (R04204, EC 4.2.1.17). Catalysed by enoyl-CoA hydratase: LSG25_18095.
  2-Octaprenyl-6-methoxy-1,4-benzoquinone <=> 2-Octaprenyl-3-methyl-6-methoxy-1,4-benzoquinone. 2-Octaprenyl-6-methoxy-1,4-benzoquinone + S-Adenosyl-L-methionine <=> 2-Octaprenyl-3-methyl-6-methoxy-1,4-benzoquinone + S-Adenosyl-L-homocysteine (R04990). Catalysed by demethylmenaquinone methyltransferase / 2-methoxy-6-polyprenyl-1,4-benzoquinol methylase: ubiE.
  2-Octaprenyl-3-methyl-5-hydroxy-6-methoxy-1,4-benzoquinone <=> Ubiquinone-8. 2-Octaprenyl-3-methyl-5-hydroxy-6-methoxy-1,4-benzoquinone + S-Adenosyl-L-methionine <=> Ubiquinone-8 + S-Adenosyl-L-homocysteine (R05614, EC 2.1.1.64). Catalysed by 2-polyprenyl-6-hydroxyphenyl methylase / 3-demethylubiquinone-9 3-methyltransferase: ubiG.
  UDP-glucose <=> D-Glucose 1-phosphate. UTP + D-Glucose 1-phosphate <=> Diphosphate + UDP-glucose (R00289, EC 2.7.7.9). Catalysed by UTP--glucose-1-phosphate uridylyltransferase: galU (LSG25_14180).
  (S)-3-Methyl-2-oxopentanoic acid + Enzyme N6-(lipoyl)lysine <=> [Dihydrolipoyllysine-residue (2-methylpropanoyl)transferase] S-(2-methylbutanoyl)dihydrolipoyllysine + CO2 (R04225, EC 1.2.4.4). Catalysed by 2-oxoisovalerate dehydrogenase E1 component subunit alpha: LSG25_01395; 2-oxoisovalerate dehydrogenase E1 component subunit beta: LSG25_01400.
  Prephytoene diphosphate <=> all-trans-Phytoene + Diphosphate (R07270, EC 2.5.1.32). Catalysed by 15-cis-phytoene synthase: hpnD.
  Enzyme N6-(dihydrolipoyl)lysine + NAD+ <=> Enzyme N6-(lipoyl)lysine + NADH + H+ (R07618, EC 1.8.1.4). Catalysed by dihydrolipoyl dehydrogenase: lpdA, LSG25_03115.

[Other genes on the map]
  plsX (LSG25_06525): phosphate acyltransferase PlsX [K03621; EC 2.3.1.274]

This pathway is Biosynthesis of secondary metabolites - Paralcaligenes sp. KSB-10.
KEGG pathway park01110

[Modules complete in this genome]
  Valine/isoleucine biosynthesis, pyruvate => valine / 2-oxobutanoate => isoleucine (M00019)
  Shikimate pathway, phosphoenolpyruvate + erythrose-4P => chorismate (M00022)
  Tryptophan biosynthesis, chorismate => tryptophan (M00023)
  Phenylalanine biosynthesis, chorismate => phenylpyruvate => phenylalanine (M00024)
  Histidine biosynthesis, PRPP => histidine (M00026)
  Glyoxylate cycle (M00012)
  Ubiquinone biosynthesis, prokaryotes, chorismate (+ polyprenyl-PP) => ubiquinol (M00117)
  Threonine biosynthesis, aspartate => homoserine => threonine (M00018)
  Heme biosynthesis, plants and bacteria, glutamate => heme (M00121)
  Leucine biosynthesis, 2-oxoisovalerate => 2-oxoisocaproate (M00432)
  Siroheme biosynthesis, glutamyl-tRNA => siroheme (M00846)
  dTDP-L-Rha biosynthesis, Glc-1P => dTDP-L-Rha (M00793)

[Related pathways]
  Glycolysis / Gluconeogenesis; Citrate cycle (TCA cycle); Pentose phosphate pathway; Ascorbate and aldarate metabolism; Ubiquinone and other terpenoid-quinone biosynthesis; Arginine biosynthesis; Purine metabolism; Alanine, aspartate and glutamate metabolism; Glycine, serine and threonine metabolism; Monobactam biosynthesis; Cysteine and methionine metabolism; Valine, leucine and isoleucine degradation; Valine, leucine and isoleucine biosynthesis; Lysine biosynthesis; Carbapenem biosynthesis; Histidine metabolism; Tryptophan metabolism; Phenylalanine, tyrosine and tryptophan biosynthesis; Novobiocin biosynthesis; Phenazine biosynthesis; Phosphonate and phosphinate metabolism; Cyanoamino acid metabolism; Starch and sucrose metabolism; Streptomycin biosynthesis; Polyketide sugar unit biosynthesis; Acarbose and validamycin biosynthesis; Glycerophospholipid metabolism; alpha-Linolenic acid metabolism; Glyoxylate and dicarboxylate metabolism; Butanoate metabolism; Riboflavin metabolism; Pantothenate and CoA biosynthesis; Porphyrin metabolism; Terpenoid backbone biosynthesis; Carotenoid biosynthesis; Biosynthesis of various antibiotics; Biosynthesis of various plant secondary metabolites
